Transport in Rahnella aquatilis HX2
Subsystem of EMBL GEMs Rahnella aquatilis HX2, a genome-scale metabolic model of Rahnella aquatilis HX2. It holds 112 reactions and 178 genes.
The model file names no subsystems; reactions are grouped by the subsystem or pathway that their identifiers have in BiGG, VMH, KEGG or MetaCyc, so a group may be only a fragment of its pathway.

reaction | equation | compartment | EC | gene rule | PMID
2 Phosphoglycolate transport inout via proton symport | H+ [extracellular space] + 2-Phosphoglycolate [extracellular space] <-> 2-Phosphoglycolate [cytosol] + H+ [cytosol] | several | - | - | -
N-Acetyl-D-glucosamine transport via PEP:Pyr PTS | Phosphoenolpyruvate [cytosol] + N-Acetyl-D-glucosamine [extracellular space] -> N-Acetyl-D-glucosamine 6-phosphate [cytosol] + Pyruvate [cytosol] | several | - | WP_013574431.1 and WP_013574432.1 and WP_013574433.1 and WP_013576238.1 | -
Adenosine transport in via proton symport | Adenosine [extracellular space] + H+ [extracellular space] -> Adenosine [cytosol] + H+ [cytosol] | several | - | WP_013574449.1 | -
L-arabinose transport via ABC system | ATP [cytosol] + H2O [cytosol] + L-Arabinose [extracellular space] -> ADP [cytosol] + L-Arabinose [cytosol] + H+ [cytosol] + Phosphate [cytosol] | several | 3.6.3.17 | WP_013575452.1 and WP_013575454.1 and WP_013575455.1 | -
L-arabinose transport via proton symport | L-Arabinose [extracellular space] + H+ [extracellular space] <-> L-Arabinose [cytosol] + H+ [cytosol] | several | - | WP_013576525.1 or WP_015689678.1 | -
L-aspartate transport via ABC system | ATP [cytosol] + H2O [cytosol] + L-Aspartate [extracellular space] -> ADP [cytosol] + L-Aspartate [cytosol] + H+ [cytosol] + Phosphate [cytosol] | several | 3.6.3.21 | WP_013576486.1 and WP_013576487.1 and WP_013576488.1 and WP_015690270.1 | -
Butanesulfonate transport via ABC system | ATP [cytosol] + H2O [cytosol] + Butanesulfonate [extracellular space] -> ADP [cytosol] + H+ [cytosol] + Phosphate [cytosol] + Butanesulfonate [cytosol] | several | - | WP_013575472.1 and WP_013575484.1 and WP_015689921.1 | -
Calcium efflux  via ABC system | ATP [cytosol] + Calcium [cytosol] + H2O [cytosol] -> ADP [cytosol] + H+ [cytosol] + Phosphate [cytosol] + Calcium [extracellular space] | several | 3.6.3, 3.6.3.8 | WP_013577086.1 | -
Cadmium transport out via ABC system | ATP [cytosol] + Cadmium [cytosol] + H2O [cytosol] -> ADP [cytosol] + H+ [cytosol] + Phosphate [cytosol] + Cadmium [extracellular space] | several | 3.6.3.46 | WP_013575594.1 | -
Cellobiose transport via PEP:Pyr PTS | Phosphoenolpyruvate [cytosol] + Cellobiose [extracellular space] -> Pyruvate [periplasm] + 6pgg c [cytosol] | several | - | - | -
Choline transport via ABC system | ATP [cytosol] + H2O [cytosol] + Choline [extracellular space] -> ADP [cytosol] + Choline [cytosol] + H+ [cytosol] + Phosphate [cytosol] | several | - | WP_013575673.1 and WP_015689988.1 and WP_015689989.1 and WP_015689990.1 | -
Citrate transport via acetate antiport | Acetate [cytosol] + Citrate [extracellular space] -> Citrate [cytosol] + Acetate [extracellular space] | several | - | WP_013574927.1 | -
Cobalt (Co+2) transport via diffusion (extracellular to cytoplasm) | Co2+ [cytosol] <-> Co2+ [extracellular space] | several | - | WP_013575270.1 | -
L-carnitine transport via ABC system | ATP [cytosol] + H2O [cytosol] + L-Carnitine [extracellular space] -> ADP [cytosol] + L-Carnitine [cytosol] + H+ [cytosol] + Phosphate [cytosol] | several | - | WP_013575673.1 and WP_015689988.1 and WP_015689989.1 and WP_015689990.1 | -
Cytosine transport in via proton symport | Cytosine [extracellular space] + H+ [extracellular space] -> Cytosine [cytosol] + H+ [cytosol] | several | - | WP_013573488.1 | -
Copper export via ATPase | ATP [cytosol] + Cu2+ [cytosol] + H2O [cytosol] -> ADP [cytosol] + H+ [cytosol] + Phosphate [cytosol] + Cu2+ [extracellular space] | several | 3.6.3.4 | WP_013576174.1 | -
Cytidine transport in via proton symport | Cytidine [extracellular space] + H+ [extracellular space] -> Cytidine [cytosol] + H+ [cytosol] | several | - | WP_013574449.1 | -
Diacetyl transport out via proton antiport | H+ [extracellular space] + Diacetyl [cytosol] -> H+ [cytosol] + Diacetyl [extracellular space] | several | - | - | -
D-alanine transport via proton symport | D-Alanine [extracellular space] + H+ [extracellular space] <-> D-Alanine [cytosol] + H+ [cytosol] | several | - | WP_013577073.1 or WP_015690203.1 | -
Dodecanoate transport via proton symport | Dodecanoate (n-C12:0) [periplasm] + H+ [periplasm] -> Dodecanoate (n-C12:0) [cytosol] + H+ [cytosol] | several | - | WP_013574521.1 or WP_013576061.1 | -
Dextrin transport in via proton symport | H+ [extracellular space] + Dextrin [extracellular space] -> H+ [cytosol] + Dextrin [cytosol] | several | - | - | -
D-serine transport via proton symport | H+ [extracellular space] + D-Serine [extracellular space] <-> H+ [cytosol] + D-Serine [cytosol] | several | - | WP_015690203.1 | -
1-deoxy-d-xyluose transport | 1-deoxy-D-xylulose [extracellular space] <-> 1-deoxy-D-xylulose [periplasm] | several | - | WP_013574672.1 or WP_013576686.1 or WP_013577925.1 or WP_014416541.1 or WP_015690049.1 | -
Ethanolamine transport inout via proton symport | Ethanolamine [extracellular space] + H+ [extracellular space] -> Ethanolamine [cytosol] + H+ [cytosol] | several | - | WP_015689496.1 | -
Ethanesulfonate transport via ABC system | ATP [cytosol] + H2O [cytosol] + Ethanesulfonate [extracellular space] -> ADP [cytosol] + H+ [cytosol] + Phosphate [cytosol] + Ethanesulfonate [cytosol] | several | - | WP_013575472.1 and WP_013575484.1 and WP_015689921.1 | -
Iron (II) transport via ABC system | ATP [cytosol] + H2O [cytosol] + Fe2+ [extracellular space] -> ADP [cytosol] + Fe2+ [cytosol] + H+ [cytosol] + Phosphate [cytosol] | several | - | WP_014411500.1 or (WP_013575448.1 and WP_013575523.1 and WP_015689650.1) | -
Iron (III) transport via ABC system | ATP [cytosol] + H2O [cytosol] + Fe3+ [extracellular space] -> ADP [cytosol] + Fe3+ [cytosol] + H+ [cytosol] + Phosphate [cytosol] | several | 3.6.3.30 | WP_013574725.1 and WP_015690536.1 and WP_099049214.1 | -
Ferric iron uptake, plasma membrane | Fe3+ [extracellular space] -> Fe3+ [cytosol] | several | - | WP_013575768.1 and WP_015689974.1 and WP_015689976.1 | -
D-fructose transport via PEP:Pyr PTS | Phosphoenolpyruvate [cytosol] + D-Fructose [extracellular space] -> D-Fructose 1-phosphate [cytosol] + Pyruvate [cytosol] | several | - | WP_013577260.1 or (WP_013577444.1 and WP_015690572.1) | -
D-galactose transport via ABC system | ATP [cytosol] + H2O [cytosol] + D-Galactose [extracellular space] -> ADP [cytosol] + D-Galactose [cytosol] + H+ [cytosol] + Phosphate [cytosol] | several | 3.6.3.17 | WP_013574745.1 and WP_013574747.1 and WP_015689567.1 | -
D-galactonate transport via proton symport, reversible | D-Galactonate [extracellular space] + H+ [extracellular space] <-> D-Galactonate [cytosol] + H+ [cytosol] | several | - | WP_013576855.1 | -
D galactose transport in via proton symport | D-Galactose [extracellular space] + H+ [extracellular space] -> D-Galactose [cytosol] + H+ [cytosol] | several | - | WP_013576822.1 | -
D-galacturonate transport via proton symport, reversible | D-Galacturonate [extracellular space] + H+ [extracellular space] <-> D-Galacturonate [cytosol] + H+ [cytosol] | several | - | WP_013577203.1 or WP_015689485.1 | -
D-glucosamine transport via PEP:Pyr PTS | Phosphoenolpyruvate [cytosol] + D-Glucosamine [extracellular space] -> D-Glucosamine 6-phosphate [cytosol] + Pyruvate [cytosol] | several | - | WP_013574432.1 and WP_013574433.1 and WP_013576190.1 and WP_013576191.1 and WP_013576192.1 | -
D-glucose transport via ABC system | ATP [cytosol] + H2O [cytosol] + D-Glucose [extracellular space] -> ADP [cytosol] + D-Glucose [cytosol] + H+ [cytosol] + Phosphate [cytosol] | several | 3.6.3.17 | WP_013576766.1 and WP_015690090.1 and WP_015690091.1 | -
D-gluconate transport via proton symport, reversible | D-Gluconate [extracellular space] + H+ [extracellular space] <-> D-Gluconate [cytosol] + H+ [cytosol] | several | - | WP_013573545.1 | -
D-glucose transport via PEP:Pyr PTS | Phosphoenolpyruvate [cytosol] + D-Glucose [extracellular space] -> D-Glucose 6-phosphate [cytosol] + Pyruvate [cytosol] | several | - | (WP_013574431.1 and WP_013574432.1 and WP_013574433.1 and WP_013575498.1) or (WP_013574431.1 and WP_013574432.1 and WP_013574433.1 and WP_013576238.1) or (WP_013574432.1 and WP_013574433.1 and WP_013576190.1 and WP_013576191.1 and WP_013576192.1) | -
D-glucuronate transport via proton symport, reversible | D-Glucuronate [extracellular space] + H+ [extracellular space] <-> D-Glucuronate [cytosol] + H+ [cytosol] | several | - | WP_013575896.1 or WP_013577203.1 or WP_015689485.1 | -
L-glutamine transport via ABC system | ATP [cytosol] + H2O [cytosol] + L-Glutamine [extracellular space] -> ADP [cytosol] + L-Glutamine [cytosol] + H+ [cytosol] + Phosphate [cytosol] | several | 3.6.3.21 | (WP_013574681.1 and WP_013574682.1 and WP_013574683.1) or (WP_013575687.1 and WP_013576505.1 and WP_015690385.1) or (WP_013574264.1 and WP_013575692.1 and WP_013576021.1 and WP_015690104.1) | -
L-glutamate transport via ABC system | ATP [cytosol] + H2O [cytosol] + L-Glutamate [extracellular space] -> ADP [cytosol] + L-Glutamate [cytosol] + H+ [cytosol] + Phosphate [cytosol] | several | 3.6.3.21 | (WP_013576505.1 and WP_015690104.1) or (WP_013576486.1 and WP_013576487.1 and WP_013576488.1 and WP_015690270.1) | -
Glucan transport via ATP transporter | ATP [cytosol] + H2O [cytosol] + Beta-1,3/1,4-glucan (Barley, n=6, Glc beta1->3,4 Glc) [extracellular space] -> ADP [cytosol] + H+ [cytosol] + Phosphate [cytosol] + Beta-1,3/1,4-glucan (Barley, n=6, Glc beta1->3,4 Glc) [cytosol] | several | - | - | -
Glucan transport via ATP transporter | ATP [cytosol] + H2O [cytosol] + Beta-1,3/1,4-glucan (Barley, n=4, Glc beta1->3,4 Glc) [extracellular space] -> ADP [cytosol] + H+ [cytosol] + Phosphate [cytosol] + Beta-1,3/1,4-glucan (Barley, n=4, Glc beta1->3,4 Glc) [cytosol] | several | - | - | -
Na+/glutamate symport | L-Glutamate [extracellular space] + Sodium [extracellular space] -> L-Glutamate [cytosol] + Sodium [cytosol] | several | - | WP_013577644.1 or WP_015690174.1 | -
Glycine transport via ABC system | ATP [cytosol] + H2O [cytosol] + Glycine [periplasm] -> ADP [cytosol] + Glycine [cytosol] + H+ [cytosol] + Phosphate [cytosol] | several | - | WP_013577306.1 and WP_013577307.1 and WP_013577309.1 and WP_099049215.1 | -
Glycine betaine transport via ABC system | ATP [cytosol] + H2O [cytosol] + Glycine betaine [extracellular space] -> ADP [cytosol] + Glycine betaine [cytosol] + H+ [cytosol] + Phosphate [cytosol] | several | - | WP_013575673.1 and WP_015689988.1 and WP_015689989.1 and WP_015689990.1 | -
Glycine betaine transport via proton symport, reversible | Glycine betaine [extracellular space] + H+ [extracellular space] <-> Glycine betaine [cytosol] + H+ [cytosol] | several | - | - | -
Sn-Glycerol 3-phosphate transport via ABC system | ATP [cytosol] + H2O [cytosol] + Glycerol 3-phosphate [extracellular space] -> ADP [cytosol] + Glycerol 3-phosphate [cytosol] + H+ [cytosol] + Phosphate [cytosol] | several | 3.6.3.20 | (WP_013575396.1 and WP_013575397.1 and WP_013576768.1) or (WP_013575438.1 and WP_013575439.1 and WP_013577189.1 and WP_013577488.1) | -
Glycerol-3-phosphate : phosphate antiporter | Phosphate [cytosol] + Glycerol 3-phosphate [extracellular space] -> Glycerol 3-phosphate [cytosol] + Phosphate [extracellular space] | several | - | WP_013577484.1 | -
Hexadecanoate transport via proton symport | H+ [periplasm] + Hexadecanoate (n-C16:0) [periplasm] -> H+ [cytosol] + Hexadecanoate (n-C16:0) [cytosol] | several | - | WP_013574532.1 or WP_041673166.1 | -
Mercury transport | Hg2+ [extracellular space] <-> Hg2+ [cytosol] | several | - | - | -
L-histidine transport via ABC system | ATP [cytosol] + H2O [cytosol] + L-Histidine [extracellular space] -> ADP [cytosol] + H+ [cytosol] + L-Histidine [cytosol] + Phosphate [cytosol] | several | 3.6.3.21 | WP_013574564.1 and WP_013574565.1 and WP_013574566.1 and WP_013574567.1 | -
L histidine reversible transport via proton symport | H+ [extracellular space] + L-Histidine [extracellular space] <-> H+ [cytosol] + L-Histidine [cytosol] | several | - | WP_015690460.1 | -
Ydroxyphenylacetate transport in via proton symporter | H+ [extracellular space] + 4-Hydroxyphenylacetate [extracellular space] <-> H+ [cytosol] + 4-Hydroxyphenylacetate [cytosol] | several | - | WP_013575994.1 | -
Hydroquinone transport inout via proton symport | H+ [extracellular space] + Hydroquinone [extracellular space] <-> H+ [cytosol] + Hydroquinone [cytosol] | several | - | - | -
L isoleucine reversible transport via proton symport | H+ [extracellular space] + L-Isoleucine [extracellular space] <-> H+ [cytosol] + L-Isoleucine [cytosol] | several | - | WP_013576677.1 | -
Inositol transport in via proton symport | H+ [extracellular space] + Myo-Inositol [extracellular space] <-> H+ [cytosol] + Myo-Inositol [cytosol] | several | - | WP_013575390.1 or WP_013578006.1 | -
Isethionate transport via ABC system | ATP [cytosol] + H2O [cytosol] + Isethionate [extracellular space] -> ADP [cytosol] + H+ [cytosol] + Phosphate [cytosol] + Isethionate [cytosol] | several | - | WP_013575472.1 and WP_013575484.1 and WP_015689921.1 | -
Potassium transport via uniport (facilitated diffusion) | Potassium [extracellular space] -> Potassium [cytosol] | several | - | WP_013575245.1 | -
L leucine reversible transport via proton symport | H+ [extracellular space] + L-Leucine [extracellular space] <-> H+ [cytosol] + L-Leucine [cytosol] | several | - | WP_013576677.1 | -
L-leucine transport in via sodium symport | L-Leucine [periplasm] + Sodium [periplasm] <-> L-Leucine [cytosol] + Sodium [cytosol] | several | - | WP_013576677.1 | -
Laminoribiose transport via ABC-transporter | ATP [cytosol] + H2O [cytosol] + Laminaribiose [extracellular space] -> ADP [cytosol] + H+ [cytosol] + Phosphate [cytosol] + Laminaribiose [cytosol] | several | - | - | -
L lysine transport out via proton antiport reversible | L-Lysine [cytosol] + H+ [extracellular space] -> H+ [cytosol] + L-Lysine [extracellular space] | several | - | WP_015690535.1 | -
Maltose transport via ABC system | ATP [cytosol] + H2O [cytosol] + Maltose [extracellular space] -> ADP [cytosol] + H+ [cytosol] + Maltose [cytosol] + Phosphate [cytosol] | several | 3.6.3.19 | (WP_013574910.1 and WP_013574912.1 and WP_015689635.1) or (WP_013576766.1 and WP_015690090.1 and WP_015690091.1) or (WP_013575438.1 and WP_013575439.1 and WP_013577189.1 and WP_013577488.1) or (WP_013573871.1 and WP_013573872.1 and WP_013573873.1 and WP_013573874.1 and WP_013573875.1) | -
MALTHPabc | ATP [cytosol] + H2O [cytosol] + Maltoheptaose [extracellular space] -> ADP [cytosol] + H+ [cytosol] + Maltoheptaose [cytosol] + Phosphate [cytosol] | several | - | WP_013576766.1 and WP_015690090.1 and WP_015690091.1 | -
Maltohexaose transport via ABC system | ATP [cytosol] + H2O [cytosol] + Maltohexaose [extracellular space] -> ADP [cytosol] + H+ [cytosol] + Maltohexaose [cytosol] + Phosphate [cytosol] | several | - | WP_013573871.1 and WP_013573872.1 and WP_013573873.1 and WP_013573874.1 and WP_013573875.1 | -
Maltotriose transport via ABC system | ATP [cytosol] + H2O [cytosol] + Maltotriose [extracellular space] -> ADP [cytosol] + H+ [cytosol] + Maltotriose [cytosol] + Phosphate [cytosol] | several | 3.6.3 | WP_013573871.1 and WP_013573872.1 and WP_013573873.1 and WP_013573874.1 and WP_013573875.1 | -
D-mannose transport via PEP:Pyr PTS | Phosphoenolpyruvate [cytosol] + D-Mannose [extracellular space] -> D-Mannose 6-phosphate [cytosol] + Pyruvate [cytosol] | several | - | WP_013574432.1 and WP_013574433.1 and WP_013576190.1 and WP_013576191.1 and WP_013576192.1 | -
L-methionine transport via ABC system | ATP [cytosol] + H2O [cytosol] + L-Methionine [extracellular space] -> ADP [cytosol] + H+ [cytosol] + L-Methionine [cytosol] + Phosphate [cytosol] | several | - | WP_013574222.1 and WP_013574223.1 and WP_013574224.1 | -
Magnesium transport in/out via permease (no H+) | Magnesium [extracellular space] -> Magnesium [cytosol] | several | - | WP_013575270.1 or WP_013575750.1 or WP_015690293.1 | -
Mannitol transport via PEP:Pyr PTS | Phosphoenolpyruvate [cytosol] + D-Mannitol [extracellular space] -> D-Mannitol 1-phosphate [cytosol] + Pyruvate [cytosol] | several | - | WP_013573384.1 and WP_013574432.1 and WP_013574433.1 | -
Manganese transport in via proton symport | H+ [extracellular space] + Mn2+ [extracellular space] -> H+ [cytosol] + Mn2+ [cytosol] | several | - | WP_013576862.1 | -
Methanesulfonate transport via ABC system | ATP [cytosol] + H2O [cytosol] + Methanesulfonate [extracellular space] -> ADP [cytosol] + H+ [cytosol] + Methanesulfonate [cytosol] + Phosphate [cytosol] | several | - | WP_013575472.1 and WP_013575484.1 and WP_015689921.1 | -
Nickel transport via ABC system | ATP [cytosol] + H2O [cytosol] + Nickel [extracellular space] -> ADP [cytosol] + H+ [cytosol] + Nickel [cytosol] + Phosphate [cytosol] | several | 3.6.3.24 | WP_013574475.1 or (WP_013574475.1 and WP_013575519.1) | -
Octadecanoate transport via proton symport | H+ [periplasm] + Octadecanoate (n-C18:0) [periplasm] -> H+ [cytosol] + Octadecanoate (n-C18:0) [cytosol] | several | - | WP_013574531.1 | -
Octadecenoate transport via proton symport | H+ [periplasm] + Octadecenoate (n-C18:1) [periplasm] -> H+ [cytosol] + Octadecenoate (n-C18:1) [cytosol] | several | - | WP_013574531.1 | -
L phenylalanine reversible transport via proton symport | H+ [extracellular space] + L-Phenylalanine [extracellular space] <-> H+ [cytosol] + L-Phenylalanine [cytosol] | several | - | WP_015690460.1 | -
Phosphate transport via ABC system | ATP [cytosol] + H2O [cytosol] + Phosphate [extracellular space] -> ADP [cytosol] + H+ [cytosol] + 2 Phosphate [cytosol] | several | 3.6.3.27 | WP_013577689.1 and WP_013577690.1 and WP_013577692.1 and WP_015690614.1 | -
Phosphate transport in/out via three Na+ symporter | 3 Sodium [extracellular space] + Phosphate [extracellular space] -> 3 Sodium [cytosol] + Phosphate [cytosol] | several | - | WP_013577379.1 | -
L-proline transport via ABC system | ATP [cytosol] + H2O [cytosol] + L-Proline [extracellular space] -> ADP [cytosol] + H+ [cytosol] + Phosphate [cytosol] + L-Proline [cytosol] | several | - | (WP_013574085.1 and WP_013574087.1 and WP_015689405.1) or (WP_013575673.1 and WP_015689988.1 and WP_015689989.1 and WP_015689990.1) | -
Putrescine transport via ABC system | ATP [cytosol] + H2O [cytosol] + Putrescine [extracellular space] -> ADP [cytosol] + H+ [cytosol] + Phosphate [cytosol] + Putrescine [cytosol] | several | 3.6.3.31 | (WP_013575524.1 and WP_013576978.1 and WP_013577381.1 and WP_015690455.1) or (WP_013575811.1 and WP_013575812.1 and WP_013575813.1 and WP_013575814.1) | -
Agmatine/putrescine antiporter (periplasm) | Putrescine [cytosol] + Agmatine [periplasm] <-> Agmatine [cytosol] + Putrescine [periplasm] | several | - | WP_013573582.1 | -
Raffinose transport in via proton symport | H+ [extracellular space] + Raffinose [extracellular space] -> H+ [cytosol] + Raffinose [cytosol] | several | - | - | -
D-ribose transport via ABC system | ATP [cytosol] + H2O [cytosol] + D-Ribose [extracellular space] -> ADP [cytosol] + H+ [cytosol] + Phosphate [cytosol] + D-Ribose [cytosol] | several | 3.6.3.17 | (WP_013576766.1 and WP_015690090.1 and WP_015690091.1) or (WP_013578028.1 and WP_037037458.1 and WP_099049221.1) or (WP_013577667.1 and WP_013577668.1 and WP_013577669.1 and WP_013577670.1) | -
Ferredoxin:NAD oxidoreductase ( 2 protons traslocation) | 3 H+ [cytosol] + NAD+ [cytosol] + Ferredoxin (reduced form 4:2) [cytosol] -> NADH [cytosol] + 2 H+ [extracellular space] + Ferredoxin (oxidized form 4:2) [cytosol] | several | - | WP_013575426.1 and WP_013575427.1 and WP_013575428.1 and WP_013575430.1 and WP_013575431.1 and WP_015689911.1 | -
L serine reversible transport via proton symport | H+ [extracellular space] + L-Serine [extracellular space] <-> H+ [cytosol] + L-Serine [cytosol] | several | - | WP_013577130.1 | -
SKMt2 | H+ [extracellular space] + Shikimate [extracellular space] <-> H+ [cytosol] + Shikimate [cytosol] | several | - | WP_013573467.1 | -
Sulfate transport in via proton symport | H+ [extracellular space] + Sulfate [extracellular space] -> H+ [cytosol] + Sulfate [cytosol] | several | - | WP_013575598.1 | -
Spermidine transport via ABC system | ATP [cytosol] + H2O [cytosol] + Spermidine [extracellular space] -> ADP [cytosol] + H+ [cytosol] + Phosphate [cytosol] + Spermidine [cytosol] | several | 3.6.3.31 | WP_013575524.1 and WP_013576978.1 and WP_013577381.1 and WP_015690455.1 | -
Sulfur diffusion | Sulfur [extracellular space] <-> Sulfur [cytosol] | several | - | none (spontaneous) | -
Succinate efflux via proton symport | H+ [cytosol] + Succinate [cytosol] -> H+ [extracellular space] + Succinate [extracellular space] | several | - | WP_013575433.1 | -
Sucrose transport via PEP:Pyr PTS | Phosphoenolpyruvate [cytosol] + Sucrose [extracellular space] -> Pyruvate [cytosol] + Sucrose 6-phosphate [cytosol] | several | - | WP_013575992.1 | -
Sulfoacetate transport via ABC system | ATP [cytosol] + H2O [cytosol] + Sulfoacetate [extracellular space] -> ADP [cytosol] + H+ [cytosol] + Phosphate [cytosol] + Sulfoacetate [cytosol] | several | - | WP_013575472.1 and WP_013575484.1 and WP_015689921.1 | -
Sulfate transport via ABC system | ATP [cytosol] + H2O [cytosol] + Sulfate [extracellular space] -> ADP [cytosol] + H+ [cytosol] + Phosphate [cytosol] + Sulfate [cytosol] | several | 3.6.3.25 | (WP_013574424.1 and WP_013574425.1 and WP_013574426.1 and WP_013574427.1) or (WP_013574425.1 and WP_013574426.1 and WP_013574427.1 and WP_013577594.1 and WP_015689492.1) | -
Taurine transport via ABC system | ATP [cytosol] + H2O [cytosol] + Taurine [extracellular space] -> ADP [cytosol] + H+ [cytosol] + Phosphate [cytosol] + Taurine [cytosol] | several | 3.6.3.36 | WP_013575472.1 and WP_013575484.1 and WP_015689921.1 | -
Thiamine transport via ABC system | ATP [cytosol] + H2O [cytosol] + Thiamin [extracellular space] -> ADP [cytosol] + H+ [cytosol] + Phosphate [cytosol] + Thiamin [cytosol] | several | - | WP_013575519.1 and WP_013577032.1 and WP_015690472.1 | -
Thymidine transport in via proton symport | H+ [extracellular space] + Thymidine [extracellular space] -> H+ [cytosol] + Thymidine [cytosol] | several | - | WP_013574449.1 | -
Trehalose  transport via ABC system | ATP [cytosol] + H2O [cytosol] + Trehalose [extracellular space] -> ADP [cytosol] + H+ [cytosol] + Phosphate [cytosol] + Trehalose [cytosol] | several | - | WP_013576766.1 and WP_015690090.1 and WP_015690091.1 | -
Trehalose transport via PEP:Pyr PTS | Phosphoenolpyruvate [cytosol] + Trehalose [extracellular space] -> Pyruvate [cytosol] + Alpha,alpha'-Trehalose 6-phosphate [cytosol] | several | 2.7.1.69 | WP_013575992.1 or (WP_013573854.1 and WP_013574431.1 and WP_013574432.1 and WP_013574433.1) | -
L tryptophan reversible transport via proton symport | H+ [extracellular space] + L-Tryptophan [extracellular space] <-> H+ [cytosol] + L-Tryptophan [cytosol] | several | - | WP_013578205.1 or WP_015690460.1 | -
Thiosulfate transport via ABC system | ATP [cytosol] + H2O [cytosol] + Thiosulfate [extracellular space] -> ADP [cytosol] + H+ [cytosol] + Phosphate [cytosol] + Thiosulfate [cytosol] | several | 3.6.3.25 | (WP_013574424.1 and WP_013574425.1 and WP_013574426.1 and WP_013574427.1) or (WP_013574425.1 and WP_013574426.1 and WP_013574427.1 and WP_013577594.1) | -
Tetradecanoate transport via proton symport | H+ [periplasm] + Tetradecanoate (n-C14:0) [periplasm] -> H+ [cytosol] + Tetradecanoate (n-C14:0) [cytosol] | several | - | WP_013574521.1 or WP_013576061.1 | -
L tyrosine reversible transport via proton symport | H+ [extracellular space] + L-Tyrosine [extracellular space] <-> H+ [cytosol] + L-Tyrosine [cytosol] | several | - | WP_015690460.1 | -
Uracil transport in via proton symport | H+ [extracellular space] + Uracil [extracellular space] -> H+ [cytosol] + Uracil [cytosol] | several | - | WP_013576560.1 or WP_015690210.1 | -
L valine reversible transport via proton symport | H+ [extracellular space] + L-Valine [extracellular space] <-> H+ [cytosol] + L-Valine [cytosol] | several | - | WP_013576677.1 | -
Xanthine transport in via proton symport | H+ [extracellular space] + Xanthine [extracellular space] -> H+ [cytosol] + Xanthine [cytosol] | several | - | WP_014411523.1 or WP_015690609.1 | -
Xylotriose ABC transport | ATP [cytosol] + H2O [cytosol] + Xylotriose [extracellular space] -> ADP [cytosol] + H+ [cytosol] + Phosphate [cytosol] + Xylotriose [cytosol] | several | - | - | -
D-xylose transport via ABC system | ATP [cytosol] + H2O [cytosol] + D-Xylose [extracellular space] -> ADP [cytosol] + H+ [cytosol] + Phosphate [cytosol] + D-Xylose [cytosol] | several | - | (WP_013575883.1 and WP_015690054.1 and WP_041673226.1) or (WP_013575890.1 and WP_013578027.1 and WP_013578028.1) or (WP_013576766.1 and WP_015690090.1 and WP_015690091.1) | -
Xylobiose ABC transport | ATP [cytosol] + H2O [cytosol] + Xylobiose [extracellular space] -> ADP [cytosol] + H+ [cytosol] + Phosphate [cytosol] + Xylobiose [cytosol] | several | - | - | -
Formate transport in via proton symport | Formate [extracellular space] + H+ [extracellular space] -> Formate [cytosol] + H+ [cytosol] | several | - | WP_013574448.1 or WP_015689617.1 | -
Formate transport via diffusion | Formate [cytosol] -> Formate [extracellular space] | several | - | WP_015689617.1 | -
Nitrite transport in via proton symport, reversible | H+ [extracellular space] + Nitrite [extracellular space] <-> H+ [cytosol] + Nitrite [cytosol] | several | - | WP_013575418.1 | -
Nitrate transport in via nitrite antiport | Nitrite [cytosol] + Nitrate [extracellular space] -> Nitrate [cytosol] + Nitrite [extracellular space] | several | - | WP_013575418.1 | -

Genes: WP_013574431.1, WP_013574432.1, WP_013574433.1, WP_013576238.1, WP_013574449.1, WP_013573582.1, WP_013575452.1, WP_013575454.1, WP_013575455.1, WP_013576525.1, WP_015689678.1, WP_013576486.1, WP_013576487.1, WP_013576488.1, WP_015690270.1, WP_013575472.1, WP_013575484.1, WP_015689921.1, WP_013577086.1, WP_013575594.1, WP_013575673.1, WP_015689988.1, WP_015689989.1, WP_015689990.1, WP_013574927.1, WP_013575270.1, WP_013573488.1, WP_013576174.1, WP_013577073.1, WP_015690203.1, WP_013574521.1, WP_013576061.1, WP_013574672.1, WP_013576686.1, WP_013577925.1, WP_014416541.1, WP_015690049.1, WP_015689496.1, WP_014411500.1, WP_013575448.1, WP_013575523.1, WP_015689650.1, WP_013574725.1, WP_015690536.1, WP_099049214.1, WP_013575768.1, WP_015689974.1, WP_015689976.1, WP_013574448.1, WP_015689617.1, WP_013577260.1, WP_013577444.1, WP_015690572.1, WP_013574745.1, WP_013574747.1, WP_015689567.1, WP_013576855.1, WP_013576822.1, WP_013577203.1, WP_015689485.1, WP_013576190.1, WP_013576191.1, WP_013576192.1, WP_013576766.1, WP_015690090.1, WP_015690091.1, WP_013573545.1, WP_013575498.1, WP_013575896.1, WP_013574681.1, WP_013574682.1, WP_013574683.1, WP_013575687.1, WP_013576505.1, WP_015690385.1, WP_013574264.1, WP_013575692.1, WP_013576021.1, WP_015690104.1, WP_013577644.1, WP_015690174.1, WP_013577306.1, WP_013577307.1, WP_013577309.1, WP_099049215.1, WP_013575396.1, WP_013575397.1, WP_013576768.1, WP_013575438.1, WP_013575439.1, WP_013577189.1, WP_013577488.1, WP_013577484.1, WP_013574532.1, WP_041673166.1, WP_013574564.1, WP_013574565.1, WP_013574566.1, WP_013574567.1, WP_015690460.1, WP_013575994.1, WP_013576677.1, WP_013575390.1, WP_013578006.1, WP_013575245.1, WP_015690535.1, WP_013574910.1, WP_013574912.1, WP_015689635.1, WP_013573871.1, WP_013573872.1, WP_013573873.1, WP_013573874.1, WP_013573875.1, WP_013574222.1, WP_013574223.1, WP_013574224.1, WP_013575750.1, WP_015690293.1, WP_013573384.1, WP_013576862.1, WP_013574475.1, WP_013575519.1, WP_013575418.1, WP_013574531.1, WP_013577689.1, WP_013577690.1, WP_013577692.1, WP_015690614.1, WP_013577379.1, WP_013574085.1, WP_013574087.1, WP_015689405.1, WP_013575524.1, WP_013576978.1, WP_013577381.1, WP_015690455.1, WP_013575811.1, WP_013575812.1, WP_013575813.1, WP_013575814.1, WP_013578028.1, WP_037037458.1, WP_099049221.1, WP_013577667.1, WP_013577668.1, WP_013577669.1, WP_013577670.1, WP_013575426.1, WP_013575427.1, WP_013575428.1, WP_013575430.1, WP_013575431.1, WP_015689911.1, WP_013577130.1, WP_013573467.1, WP_013575598.1, WP_013575433.1, WP_013575992.1, WP_013574424.1, WP_013574425.1, WP_013574426.1, WP_013574427.1, WP_013577594.1, WP_015689492.1, WP_013577032.1, WP_015690472.1, WP_013573854.1, WP_013578205.1, WP_013576560.1, WP_015690210.1, WP_014411523.1, WP_015690609.1, WP_013575883.1, WP_015690054.1, WP_041673226.1, WP_013575890.1, WP_013578027.1